One subsystem of blankName (saracardoso/Metabolic_Models), a genome-scale metabolic model of Homo sapiens: 6 reactions and 3 genes.

1. MAR08744
   H2O + thiamin-PP -> H+ + Pi + thiamin-P  (mitochondria)
   Genes: NTPCR Closed in the default model.

2. MAR04204, EC 2.7.6.2
   ATP + thiamin -> AMP + H+ + thiamin-PP  (cytosol)
   Genes: TPK1

3. MAR04206, EC 2.7.6.2
   ATP + thiamin-PP -> ADP + thiamin-PPP  (cytosol)
   Genes: TPK1

4. MAR04207, EC 3.6.1.28
   H2O + thiamin-PPP -> H+ + Pi + thiamin-PP  (cytosol)
   Genes: THTPA Closed in the default model.

5. MAR04208, EC 3.6.1.15
   H2O + thiamin-PP -> H+ + Pi + thiamin-P  (cytosol)
   Genes: NTPCR Closed in the default model.

6. MAR08748
   H2O + thiamin-P -> Pi + thiamin  (cytosol) Closed in the default model.

Genes: TPK1, THTPA, NTPCR

Subsystem: Thiamine metabolism